AGORA2 Enterococcus faecium 7330884 2: Exchange/demand reaction
Organism: Enterococcus faecium 7330884 2
160 reactions and 114 genes.

1. Demand for ATP, Cytosolic
   ATP + Water → ADP + proton + hydrogenphosphate  (cytosol)
   MetaNetX MNXR892

2. DNA replication
   → DNA replication  (cytosol)
   Genes: SEM_RS10490 and SEM_RS11215 and (SEM_RS14905 or SEM_RS03310) and SEM_RS11140 and SEM_RS09195 and SEM_RS11015 and SEM_RS03280 and SEM_RS10970 and SEM_RS08950 and SEM_RS07270 and (SEM_RS08945 or SEM_RS05160) and SEM_RS03295 and SEM_RS07295 and SEM_RS11250 and SEM_RS10965 and SEM_RS14010 and SEM_RS03300 and SEM_RS11210 and unknown gene and SEM_RS03730 and unknown gene and SEM_RS03285 and (SEM_RS08255 or SEM_RS08640)

3. Protein biosynthesis
   → Protein biosynthesis  (cytosol)
   Genes: SEM_RS03480 and SEM_RS03305 and SEM_RS03575 and SEM_RS03625 and SEM_RS10320 and SEM_RS13895 and SEM_RS08955 and SEM_RS06660 and SEM_RS10315 and SEM_RS11860 and SEM_RS03560 and SEM_RS06035 and SEM_RS08960 and SEM_RS03555 and (SEM_RS05985 or SEM_RS08455) and SEM_RS14000 and SEM_RS03315 and SEM_RS03540 and SEM_RS14380 and SEM_RS03585 and SEM_RS08965 and SEM_RS14170 and SEM_RS03850 and SEM_RS04250 and SEM_RS10050 and SEM_RS08135 and SEM_RS05800 and SEM_RS03550 and SEM_RS10310 and SEM_RS07430 and SEM_RS08280 and SEM_RS08580 and SEM_RS07185 and SEM_RS03535 and SEM_RS13870 and SEM_RS14180 and SEM_RS03510 and SEM_RS04890 and SEM_RS03520 and SEM_RS03640 and SEM_RS03670 and SEM_RS03275 and SEM_RS03545 and SEM_RS06025 and SEM_RS03630 and SEM_RS14375 and SEM_RS04255 and SEM_RS03580 and (SEM_RS03570 or SEM_RS04095) and SEM_RS03205 and SEM_RS11670 and SEM_RS03515 and SEM_RS03620 and SEM_RS03600 and SEM_RS03985 and SEM_RS11695 and SEM_RS12095 and SEM_RS03485 and SEM_RS03590 and SEM_RS07605 and SEM_RS03505 and SEM_RS12045 and SEM_RS03595 and SEM_RS06030 and SEM_RS03565 and SEM_RS07420 and SEM_RS10485 and unknown gene and SEM_RS05360 and SEM_RS03530 and SEM_RS08600 and SEM_RS03500 and SEM_RS05795 and SEM_RS12050 and SEM_RS03325 and SEM_RS07070 and SEM_RS03525

4. RNA transcription
   → RNA transcription  (cytosol)
   Genes: SEM_RS08650 and unknown genes and SEM_RS06205 and SEM_RS11675 and SEM_RS03270 and SEM_RS11245 and SEM_RS03635 and SEM_RS11110 and SEM_RS14460 and SEM_RS06200 and (SEM_RS14835 or SEM_RS14465) and SEM_RS03725

Boundary reactions, cytosol, leaves the system: 2-(Hydroxymethyl)phenol; 4-Hydroxy-benzyl alcohol; 5-deoxyribose; Hydroquinone; Sodium; teichuronic acid (GlcA + GalNac, 45 repeating unit).

Boundary reactions, cytosol, both ways: 4,5-dihydroxy-2,3-pentanedione; Produced biomass; Peptidoglycan polymer (n-1 subunits).

Boundary reactions, extracellular space, both ways: 1,2-Diacyl-sn-glycerol (dioctadecanoyl, n-C18:0); 1,5-Diaminopentane; 2-Oxobutanoate; L-dopa; 4-Amino-5-hydroxymethyl-2-methylpyrimidine; 7-Aminoclonazepam; chenodeoxycholate; Acetate; Acetaldehyde; N-acetyl-D-glucosamine; (R)-Acetoin; Adenosine; Adenosylcobalamin; D-alanine; L-alanine; L-alanyl-L-aspartate; L-alanyl-L-glutamine; L-alanyl-L-glutamate; L-alanylglycine; L-alanyl-L-histidine; L-alanyl-L-leucine; L-alanyl-L-threonine; 7-Amino Nitrozepam; L-arabinose; Arabinotriose; Arbutin; L-arginine; Arsenobetaine; Biotin; calcium(2+); Cadmium; cellobiose; L-cysteinylglycine; Chloramphenicol; Choline; Cholate; Choline sulfate; Chloride; Carbon dioxide; Co2+; L-Carnitine; crotonobetaine; Cu2+; Clonazepam; Gemcitabine; 2,2-Difluorodeoxyuridine; glycochenodeoxycholate; 1,4-Dihydroxy-2-naphthoate; Dopamine; 2-deoxy-D-ribose; Ethanol; Fe2+; Fe3+; Ferrichrome; Folate; Formate; D-Fructose; D-Galactose; galactitol; D-Glucosamine; gamma-butyrobetaine; glycocholate; D-glucose; L-glutamine; Glycine; Glycyl-L-asparagine; Glycyl-L-aspartate; glycine betaine; Glycerol; Gly-Cys; Glycyl-L-glutamine; Glycyl-L-glutamate; Glycylleucine; Glycyl-L-methionine; Glycylphenylalanine; Glycylproline; Glycyl-L-tyrosine; proton; Water; Hg2+; L-histidine; Hypoxanthine; L-isoleucine; potassium; Kestose (2 fru, 1 glc inulin-type fructo-oligosaccharide); Kestopentaose (4 fru, 1 glc inulin-type fructo-oligosaccharide); Kestotetraose (3 fru, 1 glc inulin-type fructo-oligosaccharide); D-lactate; L-lactate; Lactulose; Lactose; L-leucine; L-lysine; Maltose; Maltohexaose; maltotriose; D-Mannose; D-Methionine; L-methionine; L-methionyl-L-alanine; L-methionine-R-sulfoxide; L-Methionine Sulfoxide; magnesium; Mn2+; D-Mannitol; Menaquinone 7; Menaquinone 8; Sodium; Nicotinate; Nitrosochloramphenicol; Ammonium; Nitrite; Nitrazepam, Benzalin, Neozepam; O2; Ornithine; Lead; Protoheme; hydrogenphosphate; (R)-Pantothenate; L-proline; Putrescine; Ubiquinone-8; D-ribose; Riboflavin; Salicin; D-glucitol; D-serine; L-serine; Siroheme; sulfate; Spermidine; Stachyose; Succinate; Sucrose; Taurine; taurocholate; taurochenodeoxycholate; Thiamin; L-threonine; Trehalose; L-tryptophan; Tyramine; L-tyrosine; uracil; L-valine; Xanthine; Zinc.

Genes: SEM_RS10490, SEM_RS11215, SEM_RS14905, SEM_RS03310, SEM_RS11140, SEM_RS09195, SEM_RS11015, SEM_RS03280, SEM_RS10970, SEM_RS08950, SEM_RS07270, SEM_RS08945, SEM_RS05160, SEM_RS03295, SEM_RS07295, SEM_RS11250, SEM_RS10965, SEM_RS14010, SEM_RS03300, SEM_RS11210, SEM_RS03730, SEM_RS03285, SEM_RS08255, SEM_RS08640, SEM_RS03480, SEM_RS03305, SEM_RS03575, SEM_RS03625, SEM_RS10320, SEM_RS13895, SEM_RS08955, SEM_RS06660, SEM_RS10315, SEM_RS11860, SEM_RS03560, SEM_RS06035, SEM_RS08960, SEM_RS03555, SEM_RS05985, SEM_RS08455, SEM_RS14000, SEM_RS03315, SEM_RS03540, SEM_RS14380, SEM_RS03585, SEM_RS08965, SEM_RS14170, SEM_RS03850, SEM_RS04250, SEM_RS10050, SEM_RS08135, SEM_RS05800, SEM_RS03550, SEM_RS10310, SEM_RS07430, SEM_RS08280, SEM_RS08580, SEM_RS07185, SEM_RS03535, SEM_RS13870, SEM_RS14180, SEM_RS03510, SEM_RS04890, SEM_RS03520, SEM_RS03640, SEM_RS03670, SEM_RS03275, SEM_RS03545, SEM_RS06025, SEM_RS03630, SEM_RS14375, SEM_RS04255, SEM_RS03580, SEM_RS03570, SEM_RS04095, SEM_RS03205, SEM_RS11670, SEM_RS03515, SEM_RS03620, SEM_RS03600, SEM_RS03985, SEM_RS11695, SEM_RS12095, SEM_RS03485, SEM_RS03590, SEM_RS07605, SEM_RS03505, SEM_RS12045, SEM_RS03595, SEM_RS06030, SEM_RS03565, SEM_RS07420, SEM_RS10485, SEM_RS05360, SEM_RS03530, SEM_RS08600, SEM_RS03500, SEM_RS05795, SEM_RS12050, SEM_RS03325, SEM_RS07070, SEM_RS03525, SEM_RS08650, SEM_RS06205, SEM_RS11675, SEM_RS03270, SEM_RS11245, SEM_RS03635, SEM_RS11110, SEM_RS14460, SEM_RS06200, SEM_RS14835, SEM_RS14465, SEM_RS03725